One subsystem of AGORA 1.03 Brevibacillus agri BAB-2500, a genome-scale metabolic model of Brevibacillus agri BAB-2500: 3 reactions and 10 genes.

- 2 H+ + 2 superoxide → Hydrogen peroxide + O2 in the cytosol. Superoxide Dismutase (EC 1.15.1.1), encoded by ((g.25856.CDS.996 or g.25856.CDS.2879)) or ((g.25856.CDS.376)) or ((g.25856.CDS.1686)).
- Hydrogen peroxide + Reduced thioredoxin → 2 H2O + Oxidized thioredoxin in the cytosol. hydrogen peroxide reductase (thioredoxin) (EC 1.11.1.15, 1.11.1.16), encoded by g.25856.CDS.3410 or g.25856.CDS.2201 or g.25856.CDS.4698 or g.25856.CDS.3797 or g.25856.CDS.1124.
- 2 Hydrogen peroxide → 2 H2O + O2 in the cytosol. Hydrogen-Peroxide:Hydrogen-Peroxide Oxidoreductase Ec:1.11.1.6, encoded by ((g.25856.CDS.1077)) or ((g.25856.CDS.1077)).

Genes: g.25856.CDS.996, g.25856.CDS.2879, g.25856.CDS.376, g.25856.CDS.1686, g.25856.CDS.3410, g.25856.CDS.2201, g.25856.CDS.4698, g.25856.CDS.3797, g.25856.CDS.1124, g.25856.CDS.1077

Subsystem: ROS detoxification